Ureaplasma_parvum_serovar_3_ATCC_700970_SEED_model (yw595/SEED): Nicotinate and nicotinamide metabolism
Organism: Ureaplasma parvum serovar 3
3 reactions and 2 genes.
The model file names no subsystems; reactions are grouped by the subsystem or pathway that their identifiers have in BiGG, VMH, KEGG or MetaCyc, so a group may be only a fragment of its pathway.

- ATP + Nicotinamide ribonucleotide <=> NAD + PPi in the cytosol. ATP:nicotinamide-nucleotide adenylyltransferase (EC 2.7.7.18), encoded by peg.476.
- Phosphate + Nicotinate D-ribonucleoside <=> Niacin + Ribose 1-phosphate in the cytosol. Nicotinate D-ribonucleoside:orthophosphate ribosyltransferase (EC 2.4.2.1), encoded by peg.285.
- Phosphate + N-Ribosylnicotinamide <=> Nicotinamide + Ribose 1-phosphate in the cytosol. N-Ribosylnicotinamide:orthophosphate ribosyltransferase (EC 2.4.2.1), encoded by peg.285.